Cardiolipin Biosynthesis CL(10:0/i-12:0/i-18:0/21:0) (SMP0180573)

Organism: Homo sapiens
Category: Metabolic

Summary
Cardiolipin (CL) is an important component of the inner mitochondrial membrane where it constitutes about 20% of the total lipid composition. It is essential for the optimal function of numerous enzymes that are involved in mitochondrial energy metabolism (Wikipedia). Cardiolipin biosynthesis occurs mainly in the mitochondria, but there also exists an alternative synthesis route for CDP-diacylglycerol that takes place in the endoplasmic reticulum. This second route may supplement this pathway. All membrane-localized enzymes are coloured dark green in the image. First, dihydroxyacetone phosphate (or glycerone phosphate) from glycolysis is used by the cytosolic enzyme glycerol-3-phosphate dehydrogenase [NAD(+)] to synthesize sn-glycerol 3-phosphate. Second, the mitochondrial outer membrane enzyme glycerol-3-phosphate acyltransferase esterifies an acyl-group to the sn-1 position of sn-glycerol 3-phosphate to form 1-acyl-sn-glycerol 3-phosphate (lysophosphatidic acid or LPA). Third, the enzyme 1-acyl-sn-glycerol-3-phosphate acyltransferase converts LPA into phosphatidic acid (PA or 1,2-diacyl-sn-glycerol 3-phosphate) by esterifying an acyl-group to the sn-2 position of the glycerol backbone. PA is then transferred to the inner mitochondrial membrane to continue cardiolipin synthesis. Fourth, magnesium-dependent phosphatidate cytidylyltransferase catalyzes the conversion of PA into CDP-diacylglycerol. Fifth, CDP-diacylglycerol--glycerol-3-phosphate 3-phosphatidyltransferase synthesizes phosphatidylglycerophosphate (PGP). Sixth, phosphatidylglycerophosphatase and protein-tyrosine phosphatase dephosphorylates PGP to form phosphatidylglycerol (PG). Last, cardiolipin synthase catalyzes the synthesis of cardiolipin by transferring a phosphatidyl group from a second CDP-diacylglycerol to PG. It requires a divalent metal cation cofactor.

References
PMID 16678169, PMID 21173190, PMID 22409430, PMID 18238778, PMID 16460752, PMID 24549054, PMID 7772607, PMID 14702039, PMID 17974005